Generated by homology with MetaCyc database (JunGeng/Microbiota-D3): genome-scale metabolic model of Lachnospiraceae bacterium
File Lachnospiraceae_bacterium_3_1_57FAA_CT1_Metacyc.xml in the GitHub repository JunGeng/Microbiota-D3.
This file was generated using the exportModel function in RAVEN Toolbox 2.0 and OutputSBML in libSBML

The model has 914 reactions, 1279 metabolites and 1167 genes. Metabolites by compartment: system 1279.

Subsystems (reactions, genes):
- Reactions with no subsystem: 307, 538
- tRNA charging: 17, 22
- heterolactic fermentation: 13, 22
- Bifidobacterium shunt: 12, 25
- cob(II)yrinate a,c-diamide biosynthesis I (early cobalt insertion): 12, 10
- glycolysis III (from glucose): 11, 20
- glycolysis I (from glucose 6-phosphate): 10, 13
- L-histidine biosynthesis: 9, 7
- folate transformations II: 9, 10
- glycolysis II (from fructose 6-phosphate): 9, 12
- gluconeogenesis I: 9, 11
- superpathway of glucose and xylose degradation: 8, 13
- methylerythritol phosphate pathway I: 8, 10
- gluconeogenesis III: 8, 9
- formaldehyde assimilation III (dihydroxyacetone cycle): 8, 10
- glycolysis IV (plant cytosol): 8, 11
- mixed acid fermentation: 8, 10
- gluconeogenesis II (Methanobacterium thermoautotrophicum): 8, 11
- palmitate biosynthesis I (animals and fungi): 8, 4
- palmitate biosynthesis II (bacteria and plants): 8, 4
- pyruvate fermentation to butanol I: 7, 12
- methylerythritol phosphate pathway II: 7, 9
- N10-formyl-tetrahydrofolate biosynthesis: 7, 9
- folate transformations I: 7, 9
- purine nucleobases degradation II (anaerobic): 7, 9
- UDP-N-acetylmuramoyl-pentapeptide biosynthesis I (meso-diaminopimelate containing): 7, 8
- UDP-N-acetylmuramoyl-pentapeptide biosynthesis II (lysine-containing): 7, 8
- anhydromuropeptides recycling I: 7, 8
- Calvin-Benson-Bassham cycle: 7, 9
- L-lysine biosynthesis VI: 7, 8
- bile acids degradation: 7, 4
- pyruvate fermentation to butanoate: 7, 9
- Rubisco shunt: 7, 11
- L-tryptophan biosynthesis: 6, 8
- Entner-Doudoroff pathway I: 6, 7
- glycerol degradation to butanol: 6, 8
- formaldehyde assimilation II (assimilatory RuMP Cycle): 6, 9
- glycolysis V (Pyrococcus): 6, 9
- L-lysine biosynthesis I: 6, 7
- L-lysine biosynthesis II: 6, 7
- L-lysine biosynthesis III: 6, 7
- L-arginine biosynthesis II (acetyl cycle): 6, 9
- 3-hydroxypropanoate/4-hydroxybutanate cycle: 6, 6
- UDP-N-acetyl-D-glucosamine biosynthesis I: 5, 5
- D-galacturonate degradation I: 5, 7
- Entner-Doudoroff pathway III (semi-phosphorylative): 5, 8
- inosine-5'-phosphate biosynthesis II: 5, 5
- formaldehyde assimilation I (serine pathway): 5, 12
- tetrapyrrole biosynthesis I (from glutamate): 5, 5
- partial TCA cycle (obligate autotrophs): 5, 5
- UDP-N-acetyl-D-galactosamine biosynthesis II: 5, 12
- gallate degradation III (anaerobic): 5, 8
- L-isoleucine biosynthesis I (from threonine): 5, 12
- reductive acetyl coenzyme A pathway I (homoacetogenic bacteria): 5, 7
- L-arginine biosynthesis IV (archaebacteria): 5, 8
- pyrimidine deoxyribonucleotides biosynthesis from CTP: 5, 4
- pyrimidine deoxyribonucleotides de novo biosynthesis IV: 5, 4
- superpathway of fermentation (Chlamydomonas reinhardtii): 5, 14
- UDP-N-acetylmuramoyl-pentapeptide biosynthesis III (meso-diaminopimelate containing): 5, 6
- L-arginine biosynthesis III (via N-acetyl-L-citrulline): 5, 7
- L-glutamate degradation V (via hydroxyglutarate): 5, 8
- L-lysine fermentation to acetate and butanoate: 5, 9
- pyruvate fermentation to hexanol (engineered): 5, 5
- type IV lipoteichoic acid biosynthesis (S. pneumoniae): 5, 13
- UDP-N-acetyl-D-galactosamine biosynthesis III: 4, 3
- UDP-N-acetyl-D-glucosamine biosynthesis II: 4, 10
- pyruvate fermentation to butanol II (engineered): 4, 6
- 4-deoxy-L-threo-hex-4-enopyranuronate degradation: 4, 7
- D-fructuronate degradation: 4, 6
- purine ribonucleosides degradation: 4, 2
- inosine-5'-phosphate biosynthesis I: 4, 4
- guanosine ribonucleotides de novo biosynthesis: 4, 6
- L-methionine biosynthesis I: 4, 5
- 5-aminoimidazole ribonucleotide biosynthesis I: 4, 6
- 1,3-propanediol biosynthesis (engineered): 4, 11
- glycogen degradation I: 4, 10
- Entner-Doudoroff pathway II (non-phosphorylative): 4, 7
- L-rhamnose degradation I: 4, 5
- sucrose biosynthesis I (from photosynthesis): 4, 4
- D-galactose degradation I (Leloir pathway): 4, 5
- D-galactose degradation V (Leloir pathway): 4, 5
- stachyose degradation: 4, 6
- methylaspartate cycle: 4, 5
- detoxification of reactive carbonyls in chloroplasts: 4, 2
- polymyxin resistance: 4, 3
- pyrimidine deoxyribonucleotides de novo biosynthesis I: 4, 3
- superpathway of pyrimidine deoxyribonucleotides de novo biosynthesis (E. coli): 4, 3
- dTDP-L-rhamnose biosynthesis: 4, 5
- siroheme biosynthesis: 4, 1
- L-isoleucine biosynthesis III: 4, 10
- UMP biosynthesis III: 4, 8
- type I lipoteichoic acid biosynthesis (S. aureus): 4, 4
- ethylene biosynthesis V (engineered): 4, 6
- myo-inositol degradation I: 4, 6
- L-arginine biosynthesis I (via L-ornithine): 4, 7
- anaerobic energy metabolism (invertebrates, cytosol): 4, 4
- C4 photosynthetic carbon assimilation cycle, PEPCK type: 4, 4
- (5Z)-dodecenoate biosynthesis I: 4, 5
- (5Z)-dodecenoate biosynthesis II: 4, 5
- peptidoglycan biosynthesis II (staphylococci): 4, 4
- 1-butanol autotrophic biosynthesis (engineered): 4, 6
- pentose phosphate pathway (non-oxidative branch): 4, 6
- GDP-mannose biosynthesis: 4, 5
- teichuronic acid biosynthesis (B. subtilis 168): 4, 7
- thiamine formation from pyrithiamine and oxythiamine (yeast): 4, 2
- thiamine salvage IV (yeast): 4, 2
- 3,6-anhydro-alpha-L-galactopyranose degradation: 3, 5
- inosine-5'-phosphate biosynthesis III: 3, 4
- L-methionine biosynthesis IV (archaea): 3, 3
- S-adenosyl-L-methionine cycle II: 3, 4
- S-methyl-5-thio-alpha-D-ribose 1-phosphate degradation I: 3, 3
- ppGpp biosynthesis: 3, 2
- 5-aminoimidazole ribonucleotide biosynthesis II: 3, 5
- superpathway of 5-aminoimidazole ribonucleotide biosynthesis: 3, 5
- photorespiration: 3, 4
- CDP-diacylglycerol biosynthesis III: 3, 3
- glucosylglycerol biosynthesis: 3, 6
- L-citrulline biosynthesis: 3, 4
- L-proline biosynthesis I: 3, 4
- L-proline biosynthesis III: 3, 4
- chitin derivatives degradation: 3, 3
- sucrose biosynthesis II: 3, 9
- sucrose degradation III (sucrose invertase): 3, 9
- starch biosynthesis: 3, 6
- NAD/NADP-NADH/NADPH cytosolic interconversion (yeast): 3, 3
- fucose degradation: 3, 4
- TCA cycle I (prokaryotic): 3, 3
- TCA cycle IV (2-oxoglutarate decarboxylase): 3, 3
- TCA cycle V (2-oxoglutarate:ferredoxin oxidoreductase): 3, 3
- TCA cycle VII (acetate-producers): 3, 3
- TCA cycle VIII (helicobacter): 3, 3
- incomplete reductive TCA cycle: 3, 3
- reductive TCA cycle I: 3, 3
- sucrose degradation II (sucrose synthase): 3, 3
- sucrose degradation IV (sucrose phosphorylase): 3, 3
- formate assimilation into 5,10-methylenetetrahydrofolate: 3, 2
- GDP-D-glycero-alpha-D-manno-heptose biosynthesis: 3, 5
- flavin biosynthesis I (bacteria and plants): 3, 4
- flavin biosynthesis III (fungi): 3, 4
- tRNA-uridine 2-thiolation (bacteria): 3, 4
- thiazole biosynthesis II (aerobic bacteria): 3, 6
- pyrimidine deoxyribonucleotide phosphorylation: 3, 2
- pyrimidine deoxyribonucleotides de novo biosynthesis III: 3, 2
- dTDP-3-acetamido-3,6-dideoxy-alpha-D-glucose biosynthesis: 3, 4
- dTDP-3-acetamido-alpha-D-fucose biosynthesis: 3, 4
- dTDP-4-O-demethyl-beta-L-noviose biosynthesis: 3, 4
- dTDP-D-olivose, dTDP-D-oliose and dTDP-D-mycarose biosynthesis: 3, 4
- dTDP-D-ravidosamine and dTDP-4-acetyl-D-ravidosamine biosynthesis: 3, 4
- dTDP-L-daunosamine biosynthesis: 3, 4
- dTDP-N-acetylthomosamine biosynthesis: 3, 4
- dTDP-alpha-D-mycaminose biosynthesis: 3, 4
- factor 430 biosynthesis: 3, 1
- L-isoleucine biosynthesis II: 3, 9
- L-isoleucine biosynthesis IV: 3, 9
- UMP biosynthesis I: 3, 5
- UMP biosynthesis II: 3, 5
- CMP-pseudaminate biosynthesis: 3, 3
- UTP and CTP de novo biosynthesis: 3, 3
- chorismate biosynthesis from 3-dehydroquinate: 3, 3
- L-valine biosynthesis: 3, 7
- urea cycle: 3, 4
- adenosine ribonucleotides de novo biosynthesis: 3, 3
- N-acetyl-D-galactosamine degradation: 3, 8
- crotonate fermentation (to acetate and cyclohexane carboxylate): 3, 4
- glutaryl-CoA degradation: 3, 4
- methyl tert-butyl ether degradation: 3, 7
- protein N-glycosylation (bacterial): 3, 4
- pyruvate fermentation to acetate IV: 3, 5
- nicotine degradation II (pyrrolidine pathway): 3, 4
- peptidoglycan biosynthesis IV (Enterococcus faecium): 3, 3
- photosynthetic 3-hydroxybutanoate biosynthesis (engineered): 3, 5
- 3-hydroxypropanoate cycle: 3, 2
- biotin-carboxyl carrier protein assembly: 3, 2
- fatty acid biosynthesis initiation I: 3, 3
- xyloglucan degradation II (exoglucanase): 3, 11
- oleate biosynthesis IV (anaerobic): 3, 1
- ajugose biosynthesis II (galactinol-independent): 3, 1
- pentose phosphate pathway (partial): 3, 4
- L-ascorbate biosynthesis I (L-galactose pathway): 3, 4
- queuosine biosynthesis: 3, 3
- phosalacine biosynthesis: 3, 3
- CMP-legionaminate biosynthesis I: 2, 3
- adenine and adenosine salvage III: 2, 2
- adenosine nucleotides degradation II: 2, 2
- inosine 5'-phosphate degradation: 2, 3
- adenine salvage: 2, 2
- L-methionine biosynthesis III: 2, 2
- L-methionine biosynthesis II (plants): 2, 3
- 1,2-propanediol biosynthesis from lactate (engineered): 2, 1
- tetrahydrofolate biosynthesis: 2, 2
- 6-hydroxymethyl-dihydropterin diphosphate biosynthesis I: 2, 2
- 6-hydroxymethyl-dihydropterin diphosphate biosynthesis IV (Plasmodium): 2, 2
- guanine and guanosine salvage: 2, 2
- tRNA-uridine 2-thiolation (yeast mitochondria): 2, 3
- purine deoxyribonucleosides salvage: 2, 2
- folate polyglutamylation: 2, 2
- glycine betaine degradation I: 2, 3
- glycolate and glyoxylate degradation I: 2, 4
- CDP-diacylglycerol biosynthesis I: 2, 2
- CDP-diacylglycerol biosynthesis II: 2, 2
- L-Ndelta-acetylornithine biosynthesis: 2, 2
- L-ornithine biosynthesis II: 2, 2
- N-acetylglucosamine degradation I: 2, 2
- chitin degradation I (archaea): 2, 3
- phytate degradation I: 2, 1
- GDP-glucose biosynthesis: 2, 8
- glucose and glucose-1-phosphate degradation: 2, 8
- trehalose degradation I (low osmolarity): 2, 12
- trehalose degradation V: 2, 8
- glycogen biosynthesis I (from ADP-D-Glucose): 2, 5
- formaldehyde oxidation I: 2, 2
- pentose phosphate pathway (oxidative branch) I: 2, 2
- 2-O-alpha-mannosyl-D-glycerate degradation: 2, 5
- D-galactarate degradation I: 2, 5
- D-glucarate degradation I: 2, 5
- tetrahydrofolate salvage from 5,10-methenyltetrahydrofolate: 2, 3
- mycolyl-arabinogalactan-peptidoglycan complex biosynthesis: 2, 3
- superpathway of UDP-glucose-derived O-antigen building blocks biosynthesis: 2, 3
- nucleoside and nucleotide degradation (archaea): 2, 2
- D-galactose detoxification: 2, 2
- TCA cycle II (plants and fungi): 2, 2
- TCA cycle III (animals): 2, 2
- anaerobic energy metabolism (invertebrates, mitochondrial): 2, 3
- reductive TCA cycle II: 2, 2
- superpathway of glyoxylate cycle and fatty acid degradation: 2, 2
- felinine and 3-methyl-3-sulfanylbutan-1-ol biosynthesis: 2, 3
- L-methionine degradation II: 2, 3
- L-threonine degradation I: 2, 3
- D-sorbitol degradation I: 2, 4
- sucrose degradation I (sucrose phosphotransferase): 2, 4
- ADP-L-glycero-beta-D-manno-heptose biosynthesis: 2, 2
- flavin biosynthesis II (archaea): 2, 4
- flavin biosynthesis IV (mammalian): 2, 2
- thiazole biosynthesis I (facultative anaerobic bacteria): 2, 6
- pyrimidine deoxyribonucleotides de novo biosynthesis II: 2, 2
- dTDP-6-deoxy-alpha-D-allose biosynthesis: 2, 3
- dTDP-D-beta-fucofuranose biosynthesis: 2, 3
- dTDP-D-desosamine biosynthesis: 2, 3
- dTDP-D-forosamine biosynthesis: 2, 3
- dTDP-L-megosamine biosynthesis: 2, 3
- dTDP-L-mycarose biosynthesis: 2, 3
- dTDP-L-olivose biosynthesis: 2, 3
- dTDP-N-acetylviosamine biosynthesis: 2, 3
- dTDP-beta-L-4-epi-vancosamine biosynthesis: 2, 3
- dTDP-beta-L-digitoxose biosynthesis: 2, 3
- L-alanine degradation II (to D-lactate): 2, 2
- CMP-N-acetylneuraminate biosynthesis I (eukaryotes): 2, 2
- 2'-deoxy-alpha-D-ribose 1-phosphate degradation: 2, 3
- ginsenoside degradation I: 2, 1
- 3-chlorocatechol degradation I (ortho): 2, 1
- 3-dehydroquinate biosynthesis I: 2, 2
- xylitol degradation: 2, 6
- pyrimidine ribonucleosides degradation: 2, 2
- pyrimidine deoxyribonucleosides salvage: 2, 2
- myo-inositol degradation II: 2, 4
- adenosylcobalamin salvage from cobalamin: 2, 3
- cobalamin salvage (eukaryotic): 2, 3
- L-glutamine biosynthesis III: 2, 2
- L-phenylalanine biosynthesis I: 2, 1
- L-tyrosine biosynthesis II: 2, 2
- salinosporamide A biosynthesis: 2, 2
- L-citrulline degradation: 2, 4
- CMP phosphorylation: 2, 2
- cardiolipin biosynthesis I: 2, 3
- L-alanine biosynthesis I: 2, 2
- L-valine degradation I: 2, 3
- L-leucine degradation I: 2, 3
- L-isoleucine degradation I: 2, 3
- 3-dehydroquinate biosynthesis II (archaea): 2, 2
- L-homoserine biosynthesis: 2, 2
- ectoine biosynthesis: 2, 2
- grixazone biosynthesis: 2, 2
- norspermidine biosynthesis: 2, 2
- spermidine biosynthesis II: 2, 2
- nitric oxide biosynthesis II (mammals): 2, 2
- L-arabinose degradation I: 2, 2
- myo-, chiro- and scyllo-inositol degradation: 2, 4
- poly(glycerol phosphate) wall teichoic acid biosynthesis: 2, 3
- C4 photosynthetic carbon assimilation cycle, NAD-ME type: 2, 2
- L-methionine degradation I (to L-homocysteine): 2, 3
- L-cysteine biosynthesis I: 2, 2
- N-acetylneuraminate and N-acetylmannosamine degradation I: 2, 6
- L-ornithine biosynthesis I: 2, 2
- protein O-glycosylation (Neisseria): 2, 2
- (R)- and (S)-3-hydroxybutanoate biosynthesis (engineered): 2, 3
- 2-methylpropene degradation: 2, 3
- acetyl-CoA fermentation to butanoate II: 2, 4
- isopropanol biosynthesis (engineered): 2, 3
- pyruvate fermentation to acetone: 2, 3
- pyruvate fermentation to isobutanol (engineered): 2, 6
- acetate and ATP formation from acetyl-CoA I: 2, 4
- acetylene degradation: 2, 4
- ethanolamine utilization: 2, 4
- methanogenesis from acetate: 2, 4
- purine nucleobases degradation I (anaerobic): 2, 3
- pyruvate fermentation to acetate II: 2, 4
- UDP-N,N'-diacetylbacillosamine biosynthesis: 2, 2
- zwittermicin A biosynthesis: 2, 2
- palmitoleate biosynthesis I (from (5Z)-dodec-5-enoate): 2, 2
- nicotine degradation IV: 2, 4
- di-trans,poly-cis-undecaprenyl phosphate biosynthesis: 2, 2
- oleandomycin activation/inactivation: 2, 12
- D-xylose degradation IV: 2, 2
- ethylene glycol biosynthesis (engineered): 2, 2
- gramicidin S biosynthesis: 2, 1
- androstenedione degradation: 2, 2
- 2,4-dinitrotoluene degradation: 2, 1
- (S)-propane-1,2-diol degradation: 2, 2
- glyoxylate assimilation: 2, 1
- cob(II)yrinate a,c-diamide biosynthesis II (late cobalt incorporation): 2, 1
- lipoate salvage I: 2, 1
- octanoyl-[acyl-carrier protein] biosynthesis (mitochondria, yeast): 2, 4
- chondroitin sulfate degradation I (bacterial): 2, 4
- L-glutamate degradation VII (to butanoate): 2, 9
- reductive monocarboxylic acid cycle: 2, 2
- glycine cleavage: 2, 3
- 8-amino-7-oxononanoate biosynthesis I: 2, 2
- NAD salvage pathway IV (from nicotinamide riboside): 2, 1
- 2-aminoethylphosphonate degradation I: 2, 2
- glutaminyl-tRNAgln biosynthesis via transamidation: 2, 4
- alpha-diglucosyldiacylglycerol biosynthesis: 2, 3
- adenosylcobinamide-GDP biosynthesis from cobyrinate a,c-diamide: 2, 2
- L-lysine biosynthesis V: 2, 4
- nickel cofactor biosynthesis: 2, 2
- UDP-N-acetyl-alpha-D-galactosaminuronate biosynthesis: 2, 2
- phosphinothricin tripeptide biosynthesis: 2, 2
- D-threonate degradation: 2, 2
- dapdiamides biosynthesis: 2, 2
- poly(3-O-beta-D-glucopyranosyl-N-acetylgalactosamine 1-phosphate) wall teichoic acid biosynthesis: 2, 3
- poly(ribitol phosphate) wall teichoic acid biosynthesis I (B. subtilis): 2, 4
- poly(ribitol phosphate) wall teichoic acid biosynthesis II (S. aureus): 2, 3
- L-lyxose degradation: 2, 2
- L-lysine degradation X: 2, 2
- propane degradation I: 2, 2
- L-proline biosynthesis II (from arginine): 2, 4
- 4-amino-2-methyl-5-diphosphomethylpyrimidine biosynthesis: 2, 2
- 4-amino-2-methyl-5-diphosphomethylpyrimidine biosynthesis (yeast): 2, 3
- hydroxymethylpyrimidine salvage: 2, 1
- L-cysteine biosynthesis IX (Trichomonas vaginalis): 2, 2
- L-serine biosynthesis I: 2, 2
- iso-bile acids biosynthesis II: 2, 1
- gadusol biosynthesis: 2, 1
- thiamine salvage II: 2, 2
- tetrapyrrole biosynthesis II (from glycine): 2, 2
- D-galactosamine and N-acetyl-D-galactosamine degradation: 2, 7
- galactitol degradation: 2, 7
- lactose and galactose degradation I: 2, 7
- chitin biosynthesis: 2, 2
- streptomycin biosynthesis: 2, 4
- beta-(1,4)-mannan degradation: 2, 3
- beta-1,4-D-mannosyl-N-acetyl-D-glucosamine degradation: 2, 3
- 1,5-anhydrofructose degradation: 2, 3
- NAD salvage pathway II (PNC IV cycle): 2, 2
- peptidoglycan maturation (meso-diaminopimelate containing): 2, 4
- formaldehyde oxidation VII (THF pathway): 2, 1
- naphthalene degradation (anaerobic): 1, 2
- hydrogen sulfide biosynthesis II (mammalian): 1, 5
- L-lactaldehyde degradation (anaerobic): 1, 1
- ethanol degradation IV: 1, 1
- pyruvate fermentation to lactate: 1, 2
- L-arabinose degradation III: 1, 1
- L-arabinose degradation IV: 1, 1
- butanol and isobutanol biosynthesis (engineered): 1, 2
- L-arabinose degradation II: 1, 1
- D-glucosaminate degradation: 1, 2
- Entner-Doudoroff shunt: 1, 2
- L-tryptophan degradation IV (via indole-3-lactate): 1, 1
- L-tryptophan degradation XIII (Stickland reaction): 1, 1
- adenosine nucleotides degradation I: 1, 2
- bacimethrin and bacimethrin pyrophosphate biosynthesis: 1, 1
- starch degradation I: 1, 1
- L-serine biosynthesis II: 1, 5
- [2Fe-2S] iron-sulfur cluster biosynthesis: 1, 2
- 4-hydroxybenzoate biosynthesis I (eukaryotes): 1, 1
- L-tyrosine degradation V (Stickland reaction): 1, 1
- L-methionine salvage from L-homocysteine: 1, 1
- S-adenosyl-L-methionine cycle I: 1, 1
- tetrahydromethanopterin biosynthesis: 1, 1
- 3,8-divinyl-chlorophyllide a biosynthesis II (anaerobic): 1, 2
- heme b biosynthesis II (anaerobic): 1, 2
- 6-hydroxymethyl-dihydropterin diphosphate biosynthesis II (Methanocaldococcus): 1, 1
- 6-hydroxymethyl-dihydropterin diphosphate biosynthesis III (Chlamydia): 1, 1
- 6-hydroxymethyl-dihydropterin diphosphate biosynthesis V (Pyrococcus): 1, 1
- guanine and guanosine salvage II: 1, 1
- drosopterin and aurodrosopterin biosynthesis: 1, 1
- erythro-tetrahydrobiopterin biosynthesis I: 1, 1
- erythro-tetrahydrobiopterin biosynthesis II: 1, 1
- preQ0 biosynthesis: 1, 1
- tetrahydromonapterin biosynthesis: 1, 1
- threo-tetrahydrobiopterin biosynthesis: 1, 1
- methylglyoxal degradation I: 1, 1
- glycine betaine degradation II (mammalian): 1, 1
- glycine biosynthesis I: 1, 1
- rhizocticin A and B biosynthesis: 1, 1
- muropeptide degradation: 1, 1
- ethylene glycol degradation: 1, 1
- glycerol degradation I: 1, 2
- glycerol degradation II: 1, 1
- glycerol degradation V: 1, 1
- L-glutamate biosynthesis III: 1, 1
- nitrate reduction V (assimilatory): 1, 1
- nitrate reduction VI (assimilatory): 1, 1
- L-glutamate biosynthesis IV: 1, 2
- ammonia assimilation cycle I: 1, 2
- D-glucuronate degradation I: 1, 1
- L-ascorbate biosynthesis IV: 1, 1
- beta-D-glucuronide and D-glucuronate degradation: 1, 2
- anthocyanidin modification (Arabidopsis): 1, 1
- trehalose degradation II (cytosolic): 1, 7
- trehalose degradation IV: 1, 7
- superpathway of glycolysis and the Entner-Doudoroff pathway: 1, 1
- sulfoquinovose degradation I: 1, 2
- GDP-6-deoxy-D-talose biosynthesis: 1, 1
- GDP-D-perosamine biosynthesis: 1, 1
- GDP-D-rhamnose biosynthesis: 1, 1
- GDP-L-colitose biosynthesis: 1, 1
- GDP-L-fucose biosynthesis I (from GDP-D-mannose): 1, 1
- GDP-mycosamine biosynthesis: 1, 1
- L-galactonate degradation: 1, 1
- anhydromuropeptides recycling II: 1, 1
- O-antigen building blocks biosynthesis (E. coli): 1, 2
- UDP-alpha-D-galactofuranose biosynthesis: 1, 2
- pectin degradation II: 1, 2
- guanosine nucleotides degradation III: 1, 1
- D-galactonate degradation: 1, 1
- Lipid A-core biosynthesis (E. coli K-12): 1, 1
- pyruvate fermentation to propanoate I: 1, 1
- D-serine degradation: 1, 2
- L-cysteine degradation II: 1, 2
- L-serine degradation: 1, 2
- L-tryptophan degradation II (via pyruvate): 1, 2
- glutathione-mediated detoxification I: 1, 2
- L-cysteine biosynthesis III (from L-homocysteine): 1, 2
- hypoglycin biosynthesis: 1, 2
- lactate biosynthesis (archaea): 1, 1
- mannitol cycle: 1, 1
- sucrose degradation VII (sucrose 3-dehydrogenase): 1, 1
- carbon tetrachloride degradation II: 1, 2
- tylosin biosynthesis: 1, 1
- methylglyoxal degradation III: 1, 2
- brassicicene C biosynthesis: 1, 1
- fusicoccin A biosynthesis: 1, 1
- geranylgeranyl diphosphate biosynthesis: 1, 1
- methyl phomopsenoate biosynthesis: 1, 1
- ophiobolin F biosynthesis: 1, 1
- paspaline biosynthesis: 1, 1
- plaunotol biosynthesis: 1, 1
- stellatic acid biosynthesis: 1, 1
- L-alanine biosynthesis III: 1, 2
- molybdenum cofactor biosynthesis: 1, 2
- tRNA-uridine 2-thiolation (cytoplasmic): 1, 2
- tRNA-uridine 2-thiolation (mammalian mitochondria): 1, 2
- tRNA-uridine 2-thiolation (thermophilic bacteria): 1, 2
- D-allose degradation: 1, 1
- pyridoxal 5'-phosphate biosynthesis I: 1, 4
- DIBOA-glucoside biosynthesis: 1, 1
- vancomycin resistance I: 1, 1
- nicotinate degradation III: 1, 2
- CMP-diacetamido-8-epilegionaminic acid biosynthesis: 1, 1
- UDP-N-acetyl-beta-L-fucosamine biosynthesis: 1, 1
- UDP-N-acetyl-beta-L-quinovosamine biosynthesis: 1, 1
- superpathway of UDP-N-acetylglucosamine-derived O-antigen building blocks biosynthesis: 1, 1
- CMP-2-keto-3-deoxy-D-glycero-D-galacto-nononate biosynthesis: 1, 1
- CMP-N-acetylneuraminate biosynthesis II (bacteria): 1, 1
- phosphatidate metabolism, as a signaling molecule: 1, 1
- guanosine deoxyribonucleotides de novo biosynthesis I: 1, 1
- guanosine deoxyribonucleotides de novo biosynthesis II: 1, 1
- alginate degradation: 1, 1
- 4-chlorocatechol degradation: 1, 1
- chlorosalicylate degradation: 1, 1
- D-arabinose degradation I: 1, 1
- D-arabinose degradation II: 1, 1
- N6-L-threonylcarbamoyladenosine37-modified tRNA biosynthesis: 1, 1
- Escherichia coli serotype O86 O-antigen biosynthesis: 1, 2
- 3-chlorocatechol degradation II (ortho): 1, 1
- 3,5-dichlorocatechol degradation: 1, 1
- pyrimidine ribonucleosides salvage I: 1, 1
- pyrimidine ribonucleosides salvage II: 1, 1
- pyrimidine deoxyribonucleosides degradation: 1, 1
- pyrimidine nucleobases salvage II: 1, 1
- pyrimidine ribonucleosides salvage III: 1, 1
- UTP and CTP dephosphorylation I: 1, 1
- UTP and CTP dephosphorylation II: 1, 1
- glyoxylate cycle: 1, 1
- L-phenylalanine biosynthesis II: 1, 1
- L-tyrosine biosynthesis I: 1, 1
- L-tyrosine biosynthesis III: 1, 1
- bacilysin biosynthesis: 1, 1
- glycocholate metabolism (bacteria): 1, 1
- choline-O-sulfate degradation: 1, 4
- allantoin degradation IV (anaerobic): 1, 2
- guadinomine B biosynthesis: 1, 2
- methanol oxidation to formaldehyde IV: 1, 1
- reactive oxygen species degradation: 1, 1
- superoxide radicals degradation: 1, 1
- tunicamycin biosynthesis: 1, 1
- kanosamine biosynthesis I: 1, 1
- L-valine degradation II: 1, 1
- L-leucine biosynthesis: 1, 1
- L-leucine degradation III: 1, 1
- L-leucine degradation IV (Stickland reaction): 1, 1
- L-isoleucine biosynthesis V: 1, 1
- L-isoleucine degradation II: 1, 1
- lactose degradation III: 1, 3
- choline degradation I: 1, 1
- choline degradation IV: 1, 1
- glycine betaine biosynthesis I (Gram-negative bacteria): 1, 1
- glycine betaine biosynthesis II (Gram-positive bacteria): 1, 1
- glycine betaine biosynthesis III (plants): 1, 1
- L-asparagine biosynthesis II: 1, 1
- 4-hydroxy-2(1H)-quinolone biosynthesis: 1, 3
- acridone alkaloid biosynthesis: 1, 3
- superpathway of dTDP-glucose-derived O-antigen building blocks biosynthesis: 1, 1
- melibiose degradation: 1, 7
- staphyloxanthin biosynthesis: 1, 1
- L-alanine degradation I: 1, 1
- L-alanine biosynthesis II: 1, 1
- L-alanine degradation III: 1, 1
- L-arginine degradation III (arginine decarboxylase/agmatinase pathway): 1, 1
- putrescine biosynthesis I: 1, 1
- putrescine biosynthesis IV: 1, 1
- (aminomethyl)phosphonate degradation: 1, 1
- adenine and adenosine salvage I: 1, 1
- adenine and adenosine salvage II: 1, 1
- glyphosate degradation III: 1, 1
- fatty acid beta-oxidation (peroxisome, yeast): 1, 1
- fatty acid beta-oxidation I: 1, 1
- fatty acid beta-oxidation II (peroxisome): 1, 1
- fatty acid beta-oxidation VI (peroxisome): 1, 1
- N-acetylneuraminate and N-acetylmannosamine degradation II: 1, 4
- L-homocysteine biosynthesis: 1, 2
- acetoacetate degradation (to acetyl CoA): 1, 2
- ethylmalonyl-CoA pathway: 1, 2
- isoprene biosynthesis II (engineered): 1, 2
- ketogenesis: 1, 2
- ketolysis: 1, 2
- mevalonate pathway I: 1, 2
- mevalonate pathway II (archaea): 1, 2
- mevalonate pathway III (archaea): 1, 2
- polyhydroxybutanoate biosynthesis: 1, 2
- pyruvate fermentation to (R)-acetoin I: 1, 5
- pyruvate fermentation to (R)-acetoin II: 1, 5
- pyruvate fermentation to (S)-acetoin: 1, 5
- dalcochinin biosynthesis: 1, 1
- glycine degradation (Stickland reaction): 1, 2
- 2-acetamido-4-amino-2,4,6-trideoxy-alpha-D-galactosyl-diphospho-ditrans,octacis-undecaprenol biosynthesis: 1, 1
- UDP-N-acetyl-alpha-D-fucosamine biosynthesis: 1, 1
- UDP-N-acetyl-alpha-D-quinovosamine biosynthesis: 1, 1
- UDP-yelosamine biosynthesis: 1, 1
- kanamycin biosynthesis: 1, 1
- paromamine biosynthesis I: 1, 1
- 2-oxoisovalerate decarboxylation to isobutanoyl-CoA: 1, 2
- 5-hydroxymethylfurfural degradation: 1, 1
- S-methyl-5-thio-alpha-D-ribose 1-phosphate degradation II: 1, 1
- fatty acid elongation -- saturated: 1, 3
- nicotine degradation I (pyridine pathway): 1, 1
- toluene degradation to benzoyl-CoA (anaerobic): 1, 1
- trans-4-hydroxy-L-proline degradation I: 1, 1
- cis-vaccenate biosynthesis: 1, 2
- methylamine degradation II: 1, 1
- fatty acid biosynthesis initiation II: 1, 1
- superpathway of fatty acid biosynthesis initiation (E. coli): 1, 1
- aminopropanol phosphate biosynthesis I: 1, 2
- gondoate biosynthesis (anaerobic): 1, 1
- methanogenesis from trimethylamine: 1, 1
- NADH repair: 1, 1
- pyruvate decarboxylation to acetyl CoA: 1, 2
- stearate biosynthesis II (bacteria and plants): 1, 1
- stearate biosynthesis III (fungi): 1, 1
- 4-aminobutanoate degradation V: 1, 2
- succinate fermentation to butanoate: 1, 2
- L-asparagine degradation III (mammalian): 1, 1
- L-aspartate biosynthesis: 1, 1
- L-aspartate degradation I: 1, 1
- L-aspartate degradation II: 1, 1
- L-glutamate degradation II: 1, 1
- candicidin biosynthesis: 1, 1
- lipoate salvage II: 1, 1
- all-trans-farnesol biosynthesis: 1, 1
- juvenile hormone III biosynthesis II: 1, 1
- fatty acid biosynthesis (plant mitochondria): 1, 1
- mupirocin biosynthesis: 1, 1
- peptidoglycan biosynthesis V (beta-lactam resistance): 1, 3
- traumatin and (Z)-3-hexen-1-yl acetate biosynthesis: 1, 1
- gellan degradation: 1, 2
- dermatan sulfate degradation I (bacterial): 1, 4
- rhamnogalacturonan type I degradation II (bacteria): 1, 3
- pyruvate fermentation to acetate I: 1, 1
- pyruvate fermentation to acetate III: 1, 1
- pyruvate fermentation to acetate VI: 1, 1
- pyruvate fermentation to acetate VII: 1, 1
- pyruvate fermentation to ethanol III: 1, 1
- glycine biosynthesis II: 1, 2
- methanogenesis from dimethylamine: 1, 1
- lipoate biosynthesis and incorporation II: 1, 1
- hydrogen production III: 1, 8
- hydrogen production VI: 1, 8
- hydrogen production VIII: 1, 8
- mannosylglucosylglycerate biosynthesis I: 1, 1
- cellulose and hemicellulose degradation (cellulolosome): 1, 2
- methanofuran biosynthesis: 1, 1
- thioredoxin pathway: 1, 3
- gallate biosynthesis: 1, 1
- quinate degradation I: 1, 1
- quinate degradation II: 1, 1
- 2-oxoglutarate decarboxylation to succinyl-CoA: 1, 2
- NAD biosynthesis III (from nicotinamide): 1, 1
- acetan biosynthesis: 1, 2
- xanthan biosynthesis: 1, 2
- juvenile hormone III biosynthesis I: 1, 1
- 2-aminoethylphosphonate degradation II: 1, 1
- sulfur reduction III: 1, 2
- cytidine-5'-diphosphate-glycerol biosynthesis: 1, 1
- manganese oxidation II: 1, 1
- glutathione-mediated detoxification II: 1, 3
- L-selenocysteine biosynthesis I (bacteria): 1, 1
- L-selenocysteine biosynthesis II (archaea and eukaryotes): 1, 1
- L-asparagine biosynthesis III (tRNA-dependent): 1, 2
- gamma-glutamyl cycle: 1, 3
- glutathione degradation (DUG pathway - yeast): 1, 3
- adenosylcobinamideGDP salvage from cobinamide II: 1, 1
- superpathway of adenosylcobalamin salvage from cobinamide II: 1, 1
- methanogenesis from methylamine: 1, 1
- pectin degradation I: 1, 1
- cis-zeatin biosynthesis: 1, 1
- cyclopropane fatty acid (CFA) biosynthesis: 1, 1
- L-homomethionine biosynthesis: 1, 1
- peptidoglycan cross-bridge biosynthesis II (E. faecium): 1, 1
- L-lysine biosynthesis IV: 1, 3
- L-lysine degradation II (L-pipecolate pathway): 1, 3
- L-lysine degradation V: 1, 3
- L-lysine degradation XI (mammalian): 1, 3
- linezolid resistance: 1, 1
- ginsenoside degradation III: 1, 1
- ATP biosynthesis: 1, 6
- 5-methoxy-6-methylbenzimidazolyl adenosylcobamide biosynthesis from adenosylcobinamide-GDP: 1, 1
- tabtoxinine-beta-lactam biosynthesis: 1, 1
- sorbitol biosynthesis II: 1, 2
- acrylate degradation: 1, 1
- methylglyoxal degradation IV: 1, 2
- methylglyoxal degradation V: 1, 2
- CDP-archaeol biosynthesis: 1, 1
- UDP-2,3-diacetamido-2,3-dideoxy-alpha-D-mannuronate biosynthesis: 1, 1
- L-phenylalanine degradation IV (mammalian, via side chain): 1, 1
- L-phenylalanine degradation VI (Stickland reaction): 1, 1
- cellulose degradation II (fungi): 1, 1
- alginate biosynthesis II (bacterial): 1, 7
- D-erythronate degradation I: 1, 1
- D-erythronate degradation II: 1, 1
- L-threonate degradation: 1, 1
- jasmonoyl-L-isoleucine inactivation: 1, 1
- staphyloferrin B biosynthesis: 1, 1
- S-methyl-5'-thioadenosine degradation III: 1, 1
- L-ascorbate degradation I (bacterial, anaerobic): 1, 1
- L-ascorbate degradation II (bacterial, aerobic): 1, 1
- toxoflavin biosynthesis: 1, 2
- ribose phosphorylation: 1, 1
- 5,6-dimethylbenzimidazole biosynthesis I (aerobic): 1, 2
- roseoflavin biosynthesis: 1, 2
- ribitol degradation: 1, 1
- pyridoxal 5'-phosphate biosynthesis II: 1, 1
- proline betaine degradation: 1, 1
- L-threitol degradation: 1, 1
- erythritol degradation II: 1, 1
- D-arabitol degradation: 1, 2
- D-xylose degradation I: 1, 2
- D-xylose degradation III: 1, 1
- D-xylose degradation V: 1, 1
- xanthine and xanthosine salvage: 1, 1
- L-lysine degradation III: 1, 1
- L-lysine degradation IV: 1, 1
- urea degradation II: 1, 3
- pyrimidine nucleobases salvage I: 1, 1
- UDP-alpha-D-glucuronate biosynthesis (from UDP-glucose): 1, 3
- UDP-alpha-D-galactose biosynthesis: 1, 1
- colanic acid building blocks biosynthesis: 1, 1
- UDP-N-acetyl-D-galactosamine biosynthesis I: 1, 2
- L-ascorbate biosynthesis V: 1, 1
- UDP-alpha-D-galacturonate biosynthesis I (from UDP-D-glucuronate): 1, 1
- UDP-beta-L-arabinose biosynthesis I (from UDP-alpha-D-xylose): 1, 1
- propane degradation II: 1, 1
- pyruvate fermentation to ethanol I: 1, 1
- sucrose degradation V (sucrose alpha-glucosidase): 1, 2
- Methanobacterium thermoautotrophicum biosynthetic metabolism: 1, 1
- L-arginine degradation VI (arginase 2 pathway): 1, 2
- L-ornithine degradation II (Stickland reaction): 1, 2
- PRPP biosynthesis: 1, 2
- L-threonine biosynthesis: 1, 1
- L-threonine degradation II: 1, 1
- L-threonine degradation III (to methylglyoxal): 1, 1
- aminopropanol phosphate biosynthesis II: 1, 1
- L-threonine degradation V: 1, 1
- propanoyl CoA degradation I: 1, 2
- thiamine diphosphate biosynthesis IV (eukaryotes): 1, 1
- L-phenylalanine biosynthesis III (cytosolic, plants): 1, 1
- p-HBAD biosynthesis: 1, 1
- dimycocerosyl triglycosyl phenolphthiocerol biosynthesis: 1, 1
- UDP-alpha-D-glucose biosynthesis I: 1, 1
- glycogen biosynthesis III (from alpha-maltose 1-phosphate): 1, 1
- glycogen degradation II: 1, 1
- starch degradation III: 1, 1
- starch degradation V: 1, 1
- L-arginine degradation II (AST pathway): 1, 1
- cardiolipin biosynthesis II: 1, 1
- cardiolipin biosynthesis III: 1, 1
- phosphatidylglycerol biosynthesis I (plastidic): 1, 1
- phosphatidylglycerol biosynthesis II (non-plastidic): 1, 1
- sulfoacetaldehyde degradation I: 1, 2
- sulfolactate degradation II: 1, 2
- D-sorbitol biosynthesis I: 1, 1
- sucrose biosynthesis III: 1, 1
- coenzyme A biosynthesis I (prokaryotic): 1, 1
- coenzyme A biosynthesis II (eukaryotic): 1, 1
- methylgallate degradation: 1, 1
- protocatechuate degradation I (meta-cleavage pathway): 1, 1
- syringate degradation: 1, 1
- D-cycloserine biosynthesis: 1, 1
- L-cysteine biosynthesis VII (from S-sulfo-L-cysteine): 1, 1
- seleno-amino acid biosynthesis (plants): 1, 1
- 2'-deoxymugineic acid phytosiderophore biosynthesis: 1, 2
- S-adenosyl-L-methionine biosynthesis: 1, 2
- ethylene biosynthesis I (plants): 1, 2
- aliphatic glucosinolate biosynthesis, side chain elongation cycle: 1, 1
- NAD biosynthesis from 2-amino-3-carboxymuconate semialdehyde: 1, 1
- NAD de novo biosynthesis I (from aspartate): 1, 1
- NAD salvage pathway I (PNC VI cycle): 1, 1
- NAD salvage pathway V (PNC V cycle): 1, 1
- pyridine nucleotide cycling (plants): 1, 1
- NAD phosphorylation and dephosphorylation: 1, 1
- NAD phosphorylation and transhydrogenation: 1, 1
- NAD/NADH phosphorylation and dephosphorylation: 1, 1
- NAD/NADP-NADH/NADPH mitochondrial interconversion (yeast): 1, 1
- anthranilate degradation II (aerobic): 1, 1
- protein N-glycosylation (Haloferax volcanii): 1, 1
- L-histidine degradation III: 1, 1
- methanol oxidation to carbon dioxide: 1, 2
- methanol oxidation to formaldehyde II: 1, 2
- 3-hydroxy-L-homotyrosine biosynthesis: 1, 2
- hyaluronan degradation: 1, 2
- D-mannose degradation: 1, 2
- mannitol biosynthesis: 1, 2
- mannitol degradation II: 1, 2
- C4 photosynthetic carbon assimilation cycle, NADP-ME type: 1, 1
- leukotriene biosynthesis: 1, 1
- L-lysine degradation I: 1, 1
- aminopropylcadaverine biosynthesis: 1, 1
- bisucaberin biosynthesis: 1, 1
- desferrioxamine B biosynthesis: 1, 1
- desferrioxamine E biosynthesis: 1, 1
- lupanine biosynthesis: 1, 1